GCM_P1_P5 (itsamit/GCM): Phenylalanine, tyrosine and tryptophan biosynthesis
Organism: an organism or community that the file does not name
39 reactions and 37 genes.
The model file names no subsystems; reactions are grouped by the subsystem or pathway that their identifiers have in BiGG, VMH, KEGG or MetaCyc, so a group may be only a fragment of its pathway.

1. ATP:shikimate 3-phosphotransferase (rxn01739_c0bsp), EC 2.7.1.71
   Shikimate + ATP <=> 3-phosphoshikimate + ADP + H+  (c0bsp)
   Genes: fig|6666666.1000596.peg.1958

2. Phosphoenolpyruvate 3 phosphoshikimate 5 O 1 carboxyvinyl transferase (rxn02476_c0bsp), EC 2.5.1.19
   3-phosphoshikimate + Phosphoenolpyruvate => Phosphate + 5-O--1-Carboxyvinyl-3-phosphoshikimate  (c0bsp)
   Genes: unknown gene

3. 5 O 1 Carboxyvinyl 3 phosphoshikimate phosphate lyase chorismate forming (rxn01255_c0bsp), EC 4.2.3.5
   5-O--1-Carboxyvinyl-3-phosphoshikimate => Phosphate + Chorismate  (c0bsp)
   Genes: fig|6666666.1000596.peg.1670

4. Chorismate pyruvate-lyase (amino-accepting) (rxn00727_c0bsp), EC 4.1.3.27
   L-Glutamine + Chorismate => Anthranilate + Pyruvate + L-Glutamate + H+  (c0bsp)
   Genes: (fig|6666666.1000596.peg.1667 and fig|6666666.1000596.peg.4108) or fig|6666666.1000596.peg.4260

5. N 5 Phospho D ribosylanthranilate pyrophosphate phosphoribosyl transferase (rxn00791_c0bsp), EC 2.4.2.18
   Anthranilate + PRPP => PPi + H+ + N-5-phosphoribosyl-anthranilate  (c0bsp)
   Genes: fig|6666666.1000596.peg.1666

6. N-(5-Phospho-beta-D-ribosyl)anthranilate ketol-isomerase (rxn02508_c0bsp), EC 5.3.1.24
   N-5-phosphoribosyl-anthranilate <=> 1-(2-carboxyphenylamino)-1-deoxyribulose  (c0bsp)
   Genes: fig|6666666.1000596.peg.1664

7. 1 2 Carboxyphenylamino 1 deoxy D ribulose 5 phosphate carboxy lyasecyclizing (rxn02507_c0bsp), EC 4.1.1.48
   H+ + 1-(2-carboxyphenylamino)-1-deoxyribulose => H2O + CO2 + Indoleglycerol  (c0bsp)
   Genes: fig|6666666.1000596.peg.1665

8. 1S 2R 1 C indol 3 ylglycerol 3 phosphate D glyceraldehyde 3 phosphate lyase (rxn01682_c0bsp), EC 4.1.2.8, 4.2.1.20
   Indoleglycerol <=> Glyceraldehyde3-phosphate + indol  (c0bsp)
   Genes: (fig|6666666.1000596.peg.1662 and fig|6666666.1000596.peg.1663) or fig|6666666.1000596.peg.2375

9. L serine hydro lyase adding indole L tryptophan forming (rxn00474_c0bsp), EC 4.2.1.122, 4.2.1.20
   L-Serine + indol => L-Tryptophan + H2O  (c0bsp)
   Genes: (fig|6666666.1000596.peg.1662 and fig|6666666.1000596.peg.1663) or fig|6666666.1000596.peg.2375

10. Chorismate pyruvatemutase (rxn01256_c0bsp), EC 5.4.99.5
   Chorismate => Prephenate  (c0bsp)
   Genes: fig|6666666.1000596.peg.1668

11. Prephenate:NAD+ oxidoreductase(decarboxylating) (rxn01268_c0bsp), EC 1.3.1.12
   Prephenate + NAD => p-hydroxyphenylpyruvate + NADH + CO2  (c0bsp)
   Genes: fig|6666666.1000596.peg.1660

12. Prephenate:NADP+ oxidoreductase(decarboxylating) (rxn01269_c0bsp), EC 1.3.1.13
   NADP + Prephenate => NADPH + CO2 + p-hydroxyphenylpyruvate  (c0bsp)
   Genes: fig|6666666.1000596.peg.1660

13. prephenate hydro lyase decarboxylating phenylpyruvate forming (rxn01000_c0bsp), EC 4.2.1.51, 4.2.1.91
   H+ + Prephenate => H2O + CO2 + Phenylpyruvate  (c0bsp)
   Genes: fig|6666666.1000596.peg.2335

14. L arogenate 2 oxoglutarate aminotransferase (rxn01270_c0bsp), EC 2.6.1.57, 2.6.1.78
   Pretyrosine + Oxaloacetate <=> L-Aspartate + Prephenate  (c0bsp)
   Genes: fig|6666666.1000596.peg.1661

15. chorismate pyruvate lyase amino accepting anthranilate forming (rxn00726_c0bsp), EC 4.1.3.27
   NH3 + Chorismate => H2O + Pyruvate + H+ + Anthranilate  (c0bsp)
   Genes: (fig|6666666.1000596.peg.4108 and fig|6666666.1000596.peg.1667) or fig|6666666.1000596.peg.4260

16. Shikimate NADP plus 3 oxidoreductase (rxn01740_c0bsp), EC 1.1.1.25, 1.1.1.282
   NADP + Shikimate <=> 3-Dehydroshikimate + NADPH + H+  (c0bsp)
   Genes: fig|6666666.1000596.peg.2215

17. 3-Dehydroshikimate hydro-lyase (rxn01188_c0bsp), EC 4.2.1.118
   3-Dehydroshikimate => Protocatechuate + H2O  (c0bsp)
   Genes: fig|6666666.1000596.peg.2762

18. Phosphoenolpyruvate D erythrose 4 phosphate C 1 carboxyvinyltransferase phosphate hydrolysing 2 carboxy 2 oxoethyl forming (rxn01332_c0bsp), EC 2.5.1.54, 4.1.2.15
   H2O + Phosphoenolpyruvate + D-Erythrose4-phosphate => Phosphate + DAHP  (c0bsp)
   Genes: unknown gene and fig|6666666.1000596.peg.4762 and unknown gene

19. 2 Dehydro 3 deoxy D arabino heptonate 7 phosphate phosphate lyase cyclyzing (rxn02212_c0bsp), EC 4.2.3.4
   DAHP => 5-Dehydroquinate + Phosphate  (c0bsp)
   Genes: fig|6666666.1000596.peg.1669

20. 3-Dehydroquinate hydro-lyase (rxn02213_c0bsp), EC 4.2.1.10
   5-Dehydroquinate => H2O + 3-Dehydroshikimate  (c0bsp)
   Genes: fig|6666666.1000596.peg.1864

21. L arogenate NADP plus oxidoreductase (rxn00526_c0ml), EC 1.3.1.78, 1.3.1.79
   Pretyrosine + NADP => L-Tyrosine + NADPH + CO2  (c0ml)
   Genes: fig|6666666.1000594.peg.1873

22. ATP:shikimate 3-phosphotransferase (rxn01739_c0ml), EC 2.7.1.71
   Shikimate + ATP <=> 3-phosphoshikimate + ADP + H+  (c0ml)
   Genes: fig|6666666.1000594.peg.2015

23. Phosphoenolpyruvate 3 phosphoshikimate 5 O 1 carboxyvinyl transferase (rxn02476_c0ml), EC 2.5.1.19
   3-phosphoshikimate + Phosphoenolpyruvate => 5-O--1-Carboxyvinyl-3-phosphoshikimate + Phosphate  (c0ml)
   Genes: unknown gene

24. 5 O 1 Carboxyvinyl 3 phosphoshikimate phosphate lyase chorismate forming (rxn01255_c0ml), EC 4.2.3.5
   5-O--1-Carboxyvinyl-3-phosphoshikimate => Phosphate + Chorismate  (c0ml)
   Genes: fig|6666666.1000594.peg.2014

25. Chorismate pyruvate-lyase (amino-accepting) (rxn00727_c0ml), EC 4.1.3.27
   Chorismate + L-Glutamine => Pyruvate + L-Glutamate + H+ + Anthranilate  (c0ml)
   Genes: (fig|6666666.1000594.peg.2208 and fig|6666666.1000594.peg.795) or fig|6666666.1000594.peg.1864

26. N 5 Phospho D ribosylanthranilate pyrophosphate phosphoribosyl transferase (rxn00791_c0ml), EC 2.4.2.18
   Anthranilate + PRPP => N-5-phosphoribosyl-anthranilate + PPi + H+  (c0ml)
   Genes: fig|6666666.1000594.peg.2074

27. N-(5-Phospho-beta-D-ribosyl)anthranilate ketol-isomerase (rxn02508_c0ml), EC 5.3.1.24
   N-5-phosphoribosyl-anthranilate => 1-(2-carboxyphenylamino)-1-deoxyribulose  (c0ml)
   Genes: unknown gene

28. 1 2 Carboxyphenylamino 1 deoxy D ribulose 5 phosphate carboxy lyasecyclizing (rxn02507_c0ml), EC 4.1.1.48
   1-(2-carboxyphenylamino)-1-deoxyribulose + H+ => H2O + CO2 + Indoleglycerol  (c0ml)
   Genes: fig|6666666.1000594.peg.2205

29. 1S 2R 1 C indol 3 ylglycerol 3 phosphate D glyceraldehyde 3 phosphate lyase (rxn01682_c0ml), EC 4.1.2.8, 4.2.1.20
   Indoleglycerol <=> Glyceraldehyde3-phosphate + indol  (c0ml)
   Genes: (fig|6666666.1000594.peg.2204 and fig|6666666.1000594.peg.2203) or fig|6666666.1000594.peg.1766

30. L serine hydro lyase adding indole L tryptophan forming (rxn00474_c0ml), EC 4.2.1.122, 4.2.1.20
   L-Serine + indol => L-Tryptophan + H2O  (c0ml)
   Genes: (fig|6666666.1000594.peg.2203 and fig|6666666.1000594.peg.2204) or fig|6666666.1000594.peg.1766

31. chorismate pyruvate lyase amino accepting anthranilate forming (rxn00726_c0ml), EC 4.1.3.27
   NH3 + Chorismate => H2O + Pyruvate + H+ + Anthranilate  (c0ml)
   Genes: (fig|6666666.1000594.peg.2208 and fig|6666666.1000594.peg.795) or fig|6666666.1000594.peg.1864

32. Chorismate pyruvatemutase (rxn01256_c0ml), EC 5.4.99.5
   Chorismate => Prephenate  (c0ml)
   Genes: unknown gene

33. prephenate hydro lyase decarboxylating phenylpyruvate forming (rxn01000_c0ml), EC 4.2.1.51, 4.2.1.91
   Prephenate + H+ => Phenylpyruvate + H2O + CO2  (c0ml)
   Genes: fig|6666666.1000594.peg.757

34. L arogenate 2 oxoglutarate aminotransferase (rxn01270_c0ml), EC 2.6.1.57, 2.6.1.78
   Oxaloacetate + Pretyrosine <=> L-Aspartate + Prephenate  (c0ml)
   Genes: fig|6666666.1000594.peg.1264

35. Shikimate NADP plus 3 oxidoreductase (rxn01740_c0ml), EC 1.1.1.25, 1.1.1.282
   NADP + Shikimate <=> 3-Dehydroshikimate + NADPH + H+  (c0ml)
   Genes: fig|6666666.1000594.peg.2013

36. Phosphoenolpyruvate D erythrose 4 phosphate C 1 carboxyvinyltransferase phosphate hydrolysing 2 carboxy 2 oxoethyl forming (rxn01332_c0ml), EC 2.5.1.54, 4.1.2.15
   H2O + Phosphoenolpyruvate + D-Erythrose4-phosphate => Phosphate + DAHP  (c0ml)
   Genes: unknown genes and fig|6666666.1000594.peg.1903

37. 2 Dehydro 3 deoxy D arabino heptonate 7 phosphate phosphate lyase cyclyzing (rxn02212_c0ml), EC 4.2.3.4
   DAHP => 5-Dehydroquinate + Phosphate  (c0ml)
   Genes: fig|6666666.1000594.peg.2016

38. 3-Dehydroquinate hydro-lyase (rxn02213_c0ml), EC 4.2.1.10
   5-Dehydroquinate => H2O + 3-Dehydroshikimate  (c0ml)
   Genes: fig|6666666.1000594.peg.1061

39. L-arogenate:NAD+ oxidoreductase (rxn00525_c0ml), EC 1.3.1.43, 1.3.1.79
   NAD + Pretyrosine => NADH + CO2 + L-Tyrosine  (c0ml)
   Genes: fig|6666666.1000594.peg.1873